No description (dengxiao01/model_contorl): genome-scale metabolic model of Shewanella oneidensis MR-1
File rhea_SHEON.COBRA-sbml3.xml in the GitHub repository dengxiao01/model_contorl.
Description: No description
Organism: Shewanella oneidensis (strain MR-1) (Strain: MR-1)
Lineage: Bacteria, Proteobacteria, Gammaproteobacteria, Alteromonadales, Shewanellaceae, Shewanella

The model has 395 reactions, 648 metabolites and 353 genes. Metabolites by compartment: generic compartment 1 648.
The model file names no subsystems; reactions are grouped by the subsystem or pathway that their identifiers have in BiGG, VMH, KEGG or MetaCyc, so a group may be only a fragment of its pathway.

Subsystems (reactions, genes):
- Reactions with no subsystem: 176, 161
- Cofactor and Prosthetic Group Biosynthesis: 30, 30
- Nucleotide Salvage Pathway: 30, 21
- Arginine and proline metabolism: 14, 14
- Histidine metabolism: 13, 12
- Purine and Pyrimidine Biosynthesis: 11, 10
- Cell Envelope Biosynthesis: 9, 8
- Tyrosine, Tryptophan, and Phenylalanine Metabolism: 7, 6
- Alternate Carbon Metabolism: 5, 4
- Lipopolysaccharide biosynthesis: 5, 4
- Glycolysis / Gluconeogenesis: 4, 4
- Pyruvate metabolism: 3, 4
- Glycine, serine and threonine metabolism: 3, 4
- Threonine and Lysine Metabolism: 3, 3
- Peptidoglycan biosynthesis: 3, 4
- 2-methylcitrate cycle II: 3, 3
- CMP-8-amino-3,8-dideoxy-D-manno-octulosonate biosynthesis: 3, 3
- Purine metabolism: 3, 3
- Valine, leucine, and isoleucine metabolism: 3, 3
- Methionine Metabolism: 3, 3
- Folate Metabolism: 3, 2
- Citric Acid Cycle: 2, 2
- Anaplerotic Reactions: 2, 2
- Pentose phosphate pathway: 2, 2
- Amino acid metabolism: Lysine biosynthesis: 2, 2
- Biosynthesis of steroids: 2, 2
- Nucleotides: 2, 3
- Glutamate metabolism: 1, 2
- Glutamate metabolism;Glutathione metabolism: 1, 1
- Glycolysis/Gluconeogenesis/Entner-Doudoroff pathway: 1, 1
- Phenylalanine, tyrosine and tryptophan biosynthesis: 1, 1
- Cysteine Metabolism: 1, 2
- Tetrahydrobiopterin: 1, 1
- Benzoate degradation: 1, 1
- Fatty Acid Degradation: 1, 2
- Cofactor biosynthesis: Thiamine (B1): 1, 1
- Lysine biosynthesis: 1, 1
- superpathway of pyridoxal 5'-phosphate biosynthesis and salvage: 1, 1
- Vitamin B6 metabolism: 1, 1
- N6-L-threonylcarbamoyladenosine37-modified tRNA biosynthesis: 1, 1
- guanylyl molybdenum cofactor biosynthesis: 1, 1
- Pyruvate metabolism/TCA Reactions: 1, 1
- molybdenum cofactor biosynthesis: 1, 1
- unsaturated, even numbered fatty acid beta-oxidation: 1, 1
- CDP-diacylglycerol biosynthesis III: 1, 1
- Methionine and cysteine metabolism: 1, 1
- anhydromuropeptides recycling II: 1, 1
- 5-(carboxymethoxy)uridine biosynthesis: 1, 1
- Starch and sucrose metabolism: 1, 1
- S-adenosyl-L-methionine cycle I: 1, 1
- Calvin-Benson-Bassham cycle: 1, 1
- Selenoamino acid metabolism: 1, 1
- D-Glutamine and D-glutamate metabolism: 1, 1
- superpathway of adenosylcobalamin salvage from cobinamide I: 1, 1
- Sulfite metabolism: 1, 1
- Lipopolysaccharide Biosynthesis / Recycling: 1, 1
- Cysteine and methionine metabolism: 1, 1
- Biomass and maintenance functions: 1, 3
- Thiamine metabolism: 1, 1
- cis-alkene biosynthesis: 1, 1
- Pantothenate and CoA biosynthesis: 1, 1
- Glycine and Serine Metabolism: 1, 1
- Riboflavin metabolism: 1, 1
- NAD Metabolism: 1, 1
- Pyrimidine metabolism: 1, 1
- TCA cycle;CO2 fixation: 1, 1
- Purine catabolism: 1, 1
- Methionine metabolism;Urea cycle and metabolism of amino groups: 1, 1
- Cofactor and Prosthetic Group Biosynthesis, Pantothenate and CoA Biosynthesis: 1, 1
- 5'-deoxyadenosine degradation II: 1, 1
- Terpenoid backbone biosynthesis: 1, 1
- Amino acid metabolism: Proline and Arginine metabolism: 1, 1
- Polyamine metabolism: 1, 1
- Alanine and Aspartate Metabolism: 1, 1
- ROS Detoxification: 1, 2
- Glycerophospholipid metabolism: 1, 1